One subsystem of AGORA2 Enterococcus gallinarum EG2, a genome-scale metabolic model of Enterococcus gallinarum EG2, version 2.01: 3 reactions and 3 genes.

1. Cystathionine Gamma-Lyase, EC 4.4.1.1
   H2O + selenomethionine <-> 2-Oxobutanoate + Methaneselenol + Ammonium  (cytosol)
   Genes: 565653.4.26.peg

2. Se-Adenosylselenohomocysteine Hydrolase, EC 3.3.1.1
   H2O + Se-Adenosylselenohomocysteine -> Adenosine + Selenohomocysteine  (cytosol)
   Genes: g.2381.peg.1398

3. Selanocystathionine Beta-Synthase, EC 4.2.1.22
   Selenohomocysteine + L-serine -> H2O + Selenocystathionine  (cytosol)
   Genes: g.2381.peg.1636

Genes: 565653.4.26.peg, g.2381.peg.1398, g.2381.peg.1636

Subsystem: Selenoamino acid metabolism